Cardiolipin Biosynthesis CL(13:0/a-15:0/16:0/i-24:0) (PW272648)

Organism: Mus musculus
Category: Metabolic
Propagated by homology from PW198158

Reactions among these elements
1. Dihydroxyacetone phosphate + NADH => Glycerol 3-phosphate + NAD; catalyst: Glycerol-3-phosphate dehydrogenase [NAD(+)], cytoplasmic (Gpd1)

Proteins
Glycerol-3-phosphate dehydrogenase [NAD(+)], cytoplasmic (Gpd1, P13707); Glycerol-3-phosphate dehydrogenase [NAD(+)], cytoplasmic (Gpd1, Q5DTS5); 1-Acyl-sn-glycerol-3-phosphate acyltransferase epsilon (Agpat5, Q9D1E8); 1-acyl-sn-glycerol-3-phosphate acyltransferase epsilon (Agpat5, Q8CGN6); Phosphatidate cytidylyltransferase 2 (Cds2, Q99L43); Phosphatidate cytidylyltransferase 2 (Cds2, Q6NSU1); CDP-diacylglycerol--glycerol-3-phosphate 3-phosphatidyltransferase, mitochondrial (Pgs1, Q8BHF7); CDP-diacylglycerol--glycerol-3-phosphate 3-phosphatidyltransferase, mitochondrial (Pgs1, Q8R4R7); Phosphatidylglycerophosphatase and protein-tyrosine phosphatase 1 (Ptpmt1, Q66GT5); Phosphatidylglycerophosphatase and protein-tyrosine phosphatase 1 (Ptpmt1, Q9D622); Glycerol-3-phosphate acyltransferase; Cardiolipin synthase

Genes in the diagram
Gpam, Crls1

Metabolites
Anteisopentadecanoyl-CoA; Coenzyme A; Cytidine monophosphate; Cytidine triphosphate; Dihydroxyacetone phosphate; Glycerol 3-phosphate; Hydrogen Ion; NAD; NADH; PG(16:0/16:0); Phosphate; Pyrophosphate; Tridecanoyl-CoA; Water

Summary
Cardiolipin (CL) is an important component of the inner mitochondrial membrane where it constitutes about 20% of the total lipid composition. It is essential for the optimal function of numerous enzymes that are involved in mitochondrial energy metabolism (Wikipedia). Cardiolipin biosynthesis occurs mainly in the mitochondria, but there also exists an alternative synthesis route for CDP-diacylglycerol that takes place in the endoplasmic reticulum. This second route may supplement this pathway. All membrane-localized enzymes are coloured dark green in the image. First, dihydroxyacetone phosphate (or glycerone phosphate) from glycolysis is used by the cytosolic enzyme glycerol-3-phosphate dehydrogenase [NAD(+)] to synthesize sn-glycerol 3-phosphate. Second, the mitochondrial outer membrane enzyme glycerol-3-phosphate acyltransferase esterifies an acyl-group to the sn-1 position of sn-glycerol 3-phosphate to form 1-acyl-sn-glycerol 3-phosphate (lysophosphatidic acid or LPA). Third, the enzyme 1-acyl-sn-glycerol-3-phosphate acyltransferase converts LPA into phosphatidic acid (PA or 1,2-diacyl-sn-glycerol 3-phosphate) by esterifying an acyl-group to the sn-2 position of the glycerol backbone. PA is then transferred to the inner mitochondrial membrane to continue cardiolipin synthesis. Fourth, magnesium-dependent phosphatidate cytidylyltransferase catalyzes the conversion of PA into CDP-diacylglycerol. Fifth, CDP-diacylglycerol--glycerol-3-phosphate 3-phosphatidyltransferase synthesizes phosphatidylglycerophosphate (PGP). Sixth, phosphatidylglycerophosphatase and protein-tyrosine phosphatase dephosphorylates PGP to form phosphatidylglycerol (PG). Last, cardiolipin synthase catalyzes the synthesis of cardiolipin by transferring a phosphatidyl group from a second CDP-diacylglycerol to PG. It requires a divalent metal cation cofactor.